Reactions with no subsystem in Saccharomyces cerevisiae S288C (part 122 of 128)
Subsystem of modelSCE_SOD (edkerk/pcSecYeastSpecies), a genome-scale metabolic model of Saccharomyces cerevisiae S288C. It holds 21258 reactions and 874 genes.

- 2378 H2O + 1189 ATP + 1189 GTP + 35 Ala-tRNA(Ala) + 23 Arg-tRNA(Arg) + 23 Asn-tRNA(Asn) + 31 Asp-tRNA(Asp) + 9 Cys-tRNA(Cys) + 27 Gln-tRNA(Gln) + 34 Glu-tRNA(Glu) + 38 Gly-tRNA(Gly) + 15 His-tRNA(His) + 38 Ile-tRNA(Ile) + 68 Leu-tRNA(Leu) + 40 Lys-tRNA(Lys) + 10 Met-tRNA(Met) + 12 Phe-tRNA(Phe) + 27 Pro-tRNA(Pro) + 51 Ser-tRNA(Ser) + 52 Thr-tRNA(Thr) + 6 Trp-tRNA(Trp) + 15 Tyr-tRNA(Tyr) + 40 Val-tRNA(Val) -> 2378 H+ + 2378 phosphate + 1189 ADP + 1189 GDP + 35 tRNA(Ala) + 23 tRNA(Arg) + 23 tRNA(Asn) + 31 tRNA(Asp) + 9 tRNA(Cys) + 27 tRNA(Gln) + 34 tRNA(Glu) + 38 tRNA(Gly) + 15 tRNA(His) + 38 tRNA(Ile) + 68 tRNA(Leu) + 40 tRNA(Lys) + 10 tRNA(Met) + 12 tRNA(Phe) + 27 tRNA(Pro) + 51 tRNA(Ser) + 52 tRNA(Thr) + 6 tRNA(Trp) + 15 tRNA(Tyr) + 40 tRNA(Val) + YDR101C_peptide in the cytoplasm. r_YDR101C_peptide_translation, no gene assigned.
- 1818 H2O + 909 ATP + 909 GTP + 20 Ala-tRNA(Ala) + 31 Arg-tRNA(Arg) + 21 Asn-tRNA(Asn) + 32 Asp-tRNA(Asp) + 2 Cys-tRNA(Cys) + 22 Gln-tRNA(Gln) + 43 Glu-tRNA(Glu) + 18 Gly-tRNA(Gly) + 12 His-tRNA(His) + 25 Ile-tRNA(Ile) + 37 Leu-tRNA(Leu) + 52 Lys-tRNA(Lys) + 13 Met-tRNA(Met) + 13 Phe-tRNA(Phe) + 20 Pro-tRNA(Pro) + 37 Ser-tRNA(Ser) + 21 Thr-tRNA(Thr) + 5 Tyr-tRNA(Tyr) + 30 Val-tRNA(Val) -> 1818 H+ + 1818 phosphate + 909 ADP + 909 GDP + 20 tRNA(Ala) + 31 tRNA(Arg) + 21 tRNA(Asn) + 32 tRNA(Asp) + 2 tRNA(Cys) + 22 tRNA(Gln) + 43 tRNA(Glu) + 18 tRNA(Gly) + 12 tRNA(His) + 25 tRNA(Ile) + 37 tRNA(Leu) + 52 tRNA(Lys) + 13 tRNA(Met) + 13 tRNA(Phe) + 20 tRNA(Pro) + 37 tRNA(Ser) + 21 tRNA(Thr) + 5 tRNA(Tyr) + 30 tRNA(Val) + YDR312W_peptide in the cytoplasm. r_YDR312W_peptide_translation, no gene assigned.
- 3110 H2O + 1555 ATP + 1555 GTP + 25 Ala-tRNA(Ala) + 37 Arg-tRNA(Arg) + 62 Asn-tRNA(Asn) + 57 Asp-tRNA(Asp) + 13 Cys-tRNA(Cys) + 25 Gln-tRNA(Gln) + 45 Glu-tRNA(Glu) + 38 Gly-tRNA(Gly) + 12 His-tRNA(His) + 56 Ile-tRNA(Ile) + 69 Leu-tRNA(Leu) + 59 Lys-tRNA(Lys) + 13 Met-tRNA(Met) + 32 Phe-tRNA(Phe) + 20 Pro-tRNA(Pro) + 78 Ser-tRNA(Ser) + 49 Thr-tRNA(Thr) + 17 Trp-tRNA(Trp) + 10 Tyr-tRNA(Tyr) + 60 Val-tRNA(Val) -> 3110 H+ + 3110 phosphate + 1555 ADP + 1555 GDP + 25 tRNA(Ala) + 37 tRNA(Arg) + 62 tRNA(Asn) + 57 tRNA(Asp) + 13 tRNA(Cys) + 25 tRNA(Gln) + 45 tRNA(Glu) + 38 tRNA(Gly) + 12 tRNA(His) + 56 tRNA(Ile) + 69 tRNA(Leu) + 59 tRNA(Lys) + 13 tRNA(Met) + 32 tRNA(Phe) + 20 tRNA(Pro) + 78 tRNA(Ser) + 49 tRNA(Thr) + 17 tRNA(Trp) + 10 tRNA(Tyr) + 60 tRNA(Val) + YDR324C_peptide in the cytoplasm. r_YDR324C_peptide_translation, no gene assigned.
- 762 H2O + 381 ATP + 381 GTP + 11 Ala-tRNA(Ala) + 12 Arg-tRNA(Arg) + 9 Asn-tRNA(Asn) + 11 Asp-tRNA(Asp) + 6 Cys-tRNA(Cys) + 9 Gln-tRNA(Gln) + 6 Glu-tRNA(Glu) + 9 Gly-tRNA(Gly) + 4 His-tRNA(His) + 15 Ile-tRNA(Ile) + 19 Leu-tRNA(Leu) + 24 Lys-tRNA(Lys) + 6 Met-tRNA(Met) + 6 Phe-tRNA(Phe) + 10 Pro-tRNA(Pro) + 6 Ser-tRNA(Ser) + 9 Thr-tRNA(Thr) + 6 Tyr-tRNA(Tyr) + 12 Val-tRNA(Val) -> 762 H+ + 762 phosphate + 381 ADP + 381 GDP + 11 tRNA(Ala) + 12 tRNA(Arg) + 9 tRNA(Asn) + 11 tRNA(Asp) + 6 tRNA(Cys) + 9 tRNA(Gln) + 6 tRNA(Glu) + 9 tRNA(Gly) + 4 tRNA(His) + 15 tRNA(Ile) + 19 tRNA(Leu) + 24 tRNA(Lys) + 6 tRNA(Met) + 6 tRNA(Phe) + 10 tRNA(Pro) + 6 tRNA(Ser) + 9 tRNA(Thr) + 6 tRNA(Tyr) + 12 tRNA(Val) + YDR339C_peptide in the cytoplasm. r_YDR339C_peptide_translation, no gene assigned.
- 362 H2O + 181 ATP + 181 GTP + 7 Ala-tRNA(Ala) + 2 Arg-tRNA(Arg) + 8 Asn-tRNA(Asn) + 12 Asp-tRNA(Asp) + 4 Gln-tRNA(Gln) + 13 Glu-tRNA(Glu) + Gly-tRNA(Gly) + 5 Ile-tRNA(Ile) + 4 Leu-tRNA(Leu) + 9 Lys-tRNA(Lys) + 2 Met-tRNA(Met) + 3 Phe-tRNA(Phe) + Pro-tRNA(Pro) + 4 Ser-tRNA(Ser) + 7 Thr-tRNA(Thr) + 3 Trp-tRNA(Trp) + Tyr-tRNA(Tyr) + 4 Val-tRNA(Val) -> 362 H+ + 362 phosphate + 181 ADP + 181 GDP + 7 tRNA(Ala) + 2 tRNA(Arg) + 8 tRNA(Asn) + 12 tRNA(Asp) + 4 tRNA(Gln) + 13 tRNA(Glu) + tRNA(Gly) + 5 tRNA(Ile) + 4 tRNA(Leu) + 9 tRNA(Lys) + 2 tRNA(Met) + 3 tRNA(Phe) + tRNA(Pro) + 4 tRNA(Ser) + 7 tRNA(Thr) + 3 tRNA(Trp) + tRNA(Tyr) + 4 tRNA(Val) + YDR363W_A_peptide in the cytoplasm. r_YDR363W_A_peptide_translation, no gene assigned.
- 2518 H2O + 1259 ATP + 1259 GTP + 30 Ala-tRNA(Ala) + 30 Arg-tRNA(Arg) + 35 Asn-tRNA(Asn) + 70 Asp-tRNA(Asp) + 3 Cys-tRNA(Cys) + 17 Gln-tRNA(Gln) + 76 Glu-tRNA(Glu) + 26 Gly-tRNA(Gly) + 9 His-tRNA(His) + 24 Ile-tRNA(Ile) + 30 Leu-tRNA(Leu) + 90 Lys-tRNA(Lys) + 13 Met-tRNA(Met) + 24 Phe-tRNA(Phe) + 18 Pro-tRNA(Pro) + 50 Ser-tRNA(Ser) + 31 Thr-tRNA(Thr) + 2 Trp-tRNA(Trp) + 17 Tyr-tRNA(Tyr) + 34 Val-tRNA(Val) -> 2518 H+ + 2518 phosphate + 1259 ADP + 1259 GDP + 30 tRNA(Ala) + 30 tRNA(Arg) + 35 tRNA(Asn) + 70 tRNA(Asp) + 3 tRNA(Cys) + 17 tRNA(Gln) + 76 tRNA(Glu) + 26 tRNA(Gly) + 9 tRNA(His) + 24 tRNA(Ile) + 30 tRNA(Leu) + 90 tRNA(Lys) + 13 tRNA(Met) + 24 tRNA(Phe) + 18 tRNA(Pro) + 50 tRNA(Ser) + 31 tRNA(Thr) + 2 tRNA(Trp) + 17 tRNA(Tyr) + 34 tRNA(Val) + YDR365C_peptide in the cytoplasm. r_YDR365C_peptide_translation, no gene assigned.
- 446 H2O + 223 ATP + 223 GTP + 23 Ala-tRNA(Ala) + Arg-tRNA(Arg) + 2 Asn-tRNA(Asn) + 7 Asp-tRNA(Asp) + 2 Gln-tRNA(Gln) + 16 Glu-tRNA(Glu) + 14 Gly-tRNA(Gly) + 4 Ile-tRNA(Ile) + 9 Leu-tRNA(Leu) + 7 Lys-tRNA(Lys) + 3 Met-tRNA(Met) + 3 Phe-tRNA(Phe) + 2 Pro-tRNA(Pro) + 8 Ser-tRNA(Ser) + 2 Thr-tRNA(Thr) + 2 Tyr-tRNA(Tyr) + 6 Val-tRNA(Val) -> 446 H+ + 446 phosphate + 223 ADP + 223 GDP + 23 tRNA(Ala) + tRNA(Arg) + 2 tRNA(Asn) + 7 tRNA(Asp) + 2 tRNA(Gln) + 16 tRNA(Glu) + 14 tRNA(Gly) + 4 tRNA(Ile) + 9 tRNA(Leu) + 7 tRNA(Lys) + 3 tRNA(Met) + 3 tRNA(Phe) + 2 tRNA(Pro) + 8 tRNA(Ser) + 2 tRNA(Thr) + 2 tRNA(Tyr) + 6 tRNA(Val) + YDR382W_peptide in the cytoplasm. r_YDR382W_peptide_translation, no gene assigned.
- 1718 H2O + 859 ATP + 859 GTP + 32 Ala-tRNA(Ala) + 30 Arg-tRNA(Arg) + 17 Asn-tRNA(Asn) + 31 Asp-tRNA(Asp) + 18 Gln-tRNA(Gln) + 33 Glu-tRNA(Glu) + 22 Gly-tRNA(Gly) + 4 His-tRNA(His) + 29 Ile-tRNA(Ile) + 46 Leu-tRNA(Leu) + 26 Lys-tRNA(Lys) + 12 Met-tRNA(Met) + 12 Phe-tRNA(Phe) + 19 Pro-tRNA(Pro) + 30 Ser-tRNA(Ser) + 21 Thr-tRNA(Thr) + 12 Tyr-tRNA(Tyr) + 35 Val-tRNA(Val) -> 1718 H+ + 1718 phosphate + 859 ADP + 859 GDP + 32 tRNA(Ala) + 30 tRNA(Arg) + 17 tRNA(Asn) + 31 tRNA(Asp) + 18 tRNA(Gln) + 33 tRNA(Glu) + 22 tRNA(Gly) + 4 tRNA(His) + 29 tRNA(Ile) + 46 tRNA(Leu) + 26 tRNA(Lys) + 12 tRNA(Met) + 12 tRNA(Phe) + 19 tRNA(Pro) + 30 tRNA(Ser) + 21 tRNA(Thr) + 12 tRNA(Tyr) + 35 tRNA(Val) + YDR394W_peptide in the cytoplasm. r_YDR394W_peptide_translation, no gene assigned.
- 946 H2O + 473 ATP + 473 GTP + 11 Ala-tRNA(Ala) + 19 Arg-tRNA(Arg) + 16 Asn-tRNA(Asn) + 19 Asp-tRNA(Asp) + 14 Gln-tRNA(Gln) + 27 Glu-tRNA(Glu) + 7 Gly-tRNA(Gly) + 3 His-tRNA(His) + 10 Ile-tRNA(Ile) + 18 Leu-tRNA(Leu) + 36 Lys-tRNA(Lys) + 3 Met-tRNA(Met) + 9 Phe-tRNA(Phe) + 3 Pro-tRNA(Pro) + 10 Ser-tRNA(Ser) + 14 Thr-tRNA(Thr) + Trp-tRNA(Trp) + 6 Tyr-tRNA(Tyr) + 10 Val-tRNA(Val) -> 946 H+ + 946 phosphate + 473 ADP + 473 GDP + 11 tRNA(Ala) + 19 tRNA(Arg) + 16 tRNA(Asn) + 19 tRNA(Asp) + 14 tRNA(Gln) + 27 tRNA(Glu) + 7 tRNA(Gly) + 3 tRNA(His) + 10 tRNA(Ile) + 18 tRNA(Leu) + 36 tRNA(Lys) + 3 tRNA(Met) + 9 tRNA(Phe) + 3 tRNA(Pro) + 10 tRNA(Ser) + 14 tRNA(Thr) + tRNA(Trp) + 6 tRNA(Tyr) + 10 tRNA(Val) + YDR412W_peptide in the cytoplasm. r_YDR412W_peptide_translation, no gene assigned.
- 666 H2O + 333 ATP + 333 GTP + 16 Ala-tRNA(Ala) + 8 Arg-tRNA(Arg) + 7 Asn-tRNA(Asn) + 8 Asp-tRNA(Asp) + Cys-tRNA(Cys) + 6 Gln-tRNA(Gln) + 12 Glu-tRNA(Glu) + 13 Gly-tRNA(Gly) + 2 His-tRNA(His) + 15 Ile-tRNA(Ile) + 11 Leu-tRNA(Leu) + 18 Lys-tRNA(Lys) + 3 Met-tRNA(Met) + 4 Phe-tRNA(Phe) + 11 Pro-tRNA(Pro) + 10 Ser-tRNA(Ser) + 6 Thr-tRNA(Thr) + 2 Tyr-tRNA(Tyr) + 13 Val-tRNA(Val) -> 666 H+ + 666 phosphate + 333 ADP + 333 GDP + 16 tRNA(Ala) + 8 tRNA(Arg) + 7 tRNA(Asn) + 8 tRNA(Asp) + tRNA(Cys) + 6 tRNA(Gln) + 12 tRNA(Glu) + 13 tRNA(Gly) + 2 tRNA(His) + 15 tRNA(Ile) + 11 tRNA(Leu) + 18 tRNA(Lys) + 3 tRNA(Met) + 4 tRNA(Phe) + 11 tRNA(Pro) + 10 tRNA(Ser) + 6 tRNA(Thr) + 2 tRNA(Tyr) + 13 tRNA(Val) + YDR418W_peptide in the cytoplasm. r_YDR418W_peptide_translation, no gene assigned.
- 1578 H2O + 789 ATP + 789 GTP + 14 Ala-tRNA(Ala) + 14 Arg-tRNA(Arg) + 19 Asn-tRNA(Asn) + 35 Asp-tRNA(Asp) + Cys-tRNA(Cys) + 18 Gln-tRNA(Gln) + 23 Glu-tRNA(Glu) + 11 Gly-tRNA(Gly) + 8 His-tRNA(His) + 28 Ile-tRNA(Ile) + 57 Leu-tRNA(Leu) + 35 Lys-tRNA(Lys) + 9 Met-tRNA(Met) + 23 Phe-tRNA(Phe) + 9 Pro-tRNA(Pro) + 35 Ser-tRNA(Ser) + 19 Thr-tRNA(Thr) + 5 Trp-tRNA(Trp) + 14 Tyr-tRNA(Tyr) + 17 Val-tRNA(Val) -> 1578 H+ + 1578 phosphate + 789 ADP + 789 GDP + 14 tRNA(Ala) + 14 tRNA(Arg) + 19 tRNA(Asn) + 35 tRNA(Asp) + tRNA(Cys) + 18 tRNA(Gln) + 23 tRNA(Glu) + 11 tRNA(Gly) + 8 tRNA(His) + 28 tRNA(Ile) + 57 tRNA(Leu) + 35 tRNA(Lys) + 9 tRNA(Met) + 23 tRNA(Phe) + 9 tRNA(Pro) + 35 tRNA(Ser) + 19 tRNA(Thr) + 5 tRNA(Trp) + 14 tRNA(Tyr) + 17 tRNA(Val) + YDR427W_peptide in the cytoplasm. r_YDR427W_peptide_translation, no gene assigned.
- 550 H2O + 275 ATP + 275 GTP + 6 Ala-tRNA(Ala) + 17 Arg-tRNA(Arg) + 7 Asn-tRNA(Asn) + 7 Asp-tRNA(Asp) + Cys-tRNA(Cys) + 7 Gln-tRNA(Gln) + 7 Glu-tRNA(Glu) + 6 Gly-tRNA(Gly) + His-tRNA(His) + 7 Ile-tRNA(Ile) + 15 Leu-tRNA(Leu) + 14 Lys-tRNA(Lys) + 3 Met-tRNA(Met) + 2 Phe-tRNA(Phe) + 4 Pro-tRNA(Pro) + 10 Ser-tRNA(Ser) + 8 Thr-tRNA(Thr) + 5 Tyr-tRNA(Tyr) + 10 Val-tRNA(Val) -> 550 H+ + 550 phosphate + 275 ADP + 275 GDP + 6 tRNA(Ala) + 17 tRNA(Arg) + 7 tRNA(Asn) + 7 tRNA(Asp) + tRNA(Cys) + 7 tRNA(Gln) + 7 tRNA(Glu) + 6 tRNA(Gly) + tRNA(His) + 7 tRNA(Ile) + 15 tRNA(Leu) + 14 tRNA(Lys) + 3 tRNA(Met) + 2 tRNA(Phe) + 4 tRNA(Pro) + 10 tRNA(Ser) + 8 tRNA(Thr) + 5 tRNA(Tyr) + 10 tRNA(Val) + YDR447C_peptide in the cytoplasm. r_YDR447C_peptide_translation, no gene assigned.
- 1766 H2O + 883 ATP + 883 GTP + 14 Ala-tRNA(Ala) + 22 Arg-tRNA(Arg) + 36 Asn-tRNA(Asn) + 30 Asp-tRNA(Asp) + 5 Cys-tRNA(Cys) + 18 Gln-tRNA(Gln) + 28 Glu-tRNA(Glu) + 12 Gly-tRNA(Gly) + 8 His-tRNA(His) + 33 Ile-tRNA(Ile) + 51 Leu-tRNA(Leu) + 47 Lys-tRNA(Lys) + 15 Met-tRNA(Met) + 16 Phe-tRNA(Phe) + 12 Pro-tRNA(Pro) + 28 Ser-tRNA(Ser) + 15 Thr-tRNA(Thr) + 5 Trp-tRNA(Trp) + 29 Tyr-tRNA(Tyr) + 17 Val-tRNA(Val) -> 1766 H+ + 1766 phosphate + 883 ADP + 883 GDP + 14 tRNA(Ala) + 22 tRNA(Arg) + 36 tRNA(Asn) + 30 tRNA(Asp) + 5 tRNA(Cys) + 18 tRNA(Gln) + 28 tRNA(Glu) + 12 tRNA(Gly) + 8 tRNA(His) + 33 tRNA(Ile) + 51 tRNA(Leu) + 47 tRNA(Lys) + 15 tRNA(Met) + 16 tRNA(Phe) + 12 tRNA(Pro) + 28 tRNA(Ser) + 15 tRNA(Thr) + 5 tRNA(Trp) + 29 tRNA(Tyr) + 17 tRNA(Val) + YDR449C_peptide in the cytoplasm. r_YDR449C_peptide_translation, no gene assigned.
- 590 H2O + 295 ATP + 295 GTP + 7 Ala-tRNA(Ala) + 16 Arg-tRNA(Arg) + 9 Asn-tRNA(Asn) + 8 Asp-tRNA(Asp) + Cys-tRNA(Cys) + 8 Gln-tRNA(Gln) + 7 Glu-tRNA(Glu) + 10 Gly-tRNA(Gly) + 7 His-tRNA(His) + 10 Ile-tRNA(Ile) + 15 Leu-tRNA(Leu) + 11 Lys-tRNA(Lys) + 3 Met-tRNA(Met) + 3 Phe-tRNA(Phe) + 2 Pro-tRNA(Pro) + 4 Ser-tRNA(Ser) + 10 Thr-tRNA(Thr) + 2 Trp-tRNA(Trp) + 4 Tyr-tRNA(Tyr) + 10 Val-tRNA(Val) -> 590 H+ + 590 phosphate + 295 ADP + 295 GDP + 7 tRNA(Ala) + 16 tRNA(Arg) + 9 tRNA(Asn) + 8 tRNA(Asp) + tRNA(Cys) + 8 tRNA(Gln) + 7 tRNA(Glu) + 10 tRNA(Gly) + 7 tRNA(His) + 10 tRNA(Ile) + 15 tRNA(Leu) + 11 tRNA(Lys) + 3 tRNA(Met) + 3 tRNA(Phe) + 2 tRNA(Pro) + 4 tRNA(Ser) + 10 tRNA(Thr) + 2 tRNA(Trp) + 4 tRNA(Tyr) + 10 tRNA(Val) + YDR450W_peptide in the cytoplasm. r_YDR450W_peptide_translation, no gene assigned.
- 550 H2O + 275 ATP + 275 GTP + 12 Ala-tRNA(Ala) + 8 Arg-tRNA(Arg) + 3 Asn-tRNA(Asn) + 2 Asp-tRNA(Asp) + 4 Gln-tRNA(Gln) + 9 Glu-tRNA(Glu) + 8 Gly-tRNA(Gly) + 6 His-tRNA(His) + 4 Ile-tRNA(Ile) + 6 Leu-tRNA(Leu) + 23 Lys-tRNA(Lys) + 2 Met-tRNA(Met) + 9 Phe-tRNA(Phe) + 6 Pro-tRNA(Pro) + 7 Ser-tRNA(Ser) + 6 Thr-tRNA(Thr) + Trp-tRNA(Trp) + 4 Tyr-tRNA(Tyr) + 17 Val-tRNA(Val) -> 550 H+ + 550 phosphate + 275 ADP + 275 GDP + 12 tRNA(Ala) + 8 tRNA(Arg) + 3 tRNA(Asn) + 2 tRNA(Asp) + 4 tRNA(Gln) + 9 tRNA(Glu) + 8 tRNA(Gly) + 6 tRNA(His) + 4 tRNA(Ile) + 6 tRNA(Leu) + 23 tRNA(Lys) + 2 tRNA(Met) + 9 tRNA(Phe) + 6 tRNA(Pro) + 7 tRNA(Ser) + 6 tRNA(Thr) + tRNA(Trp) + 4 tRNA(Tyr) + 17 tRNA(Val) + YDR471W_peptide in the cytoplasm. r_YDR471W_peptide_translation, no gene assigned.
- 2630 H2O + 1315 ATP + 1315 GTP + 35 Ala-tRNA(Ala) + 31 Arg-tRNA(Arg) + 28 Asn-tRNA(Asn) + 38 Asp-tRNA(Asp) + 5 Cys-tRNA(Cys) + 26 Gln-tRNA(Gln) + 69 Glu-tRNA(Glu) + 29 Gly-tRNA(Gly) + 17 His-tRNA(His) + 46 Ile-tRNA(Ile) + 74 Leu-tRNA(Leu) + 71 Lys-tRNA(Lys) + 8 Met-tRNA(Met) + 20 Phe-tRNA(Phe) + 15 Pro-tRNA(Pro) + 55 Ser-tRNA(Ser) + 32 Thr-tRNA(Thr) + 6 Trp-tRNA(Trp) + 18 Tyr-tRNA(Tyr) + 34 Val-tRNA(Val) -> 2630 H+ + 2630 phosphate + 1315 ADP + 1315 GDP + 35 tRNA(Ala) + 31 tRNA(Arg) + 28 tRNA(Asn) + 38 tRNA(Asp) + 5 tRNA(Cys) + 26 tRNA(Gln) + 69 tRNA(Glu) + 29 tRNA(Gly) + 17 tRNA(His) + 46 tRNA(Ile) + 74 tRNA(Leu) + 71 tRNA(Lys) + 8 tRNA(Met) + 20 tRNA(Phe) + 15 tRNA(Pro) + 55 tRNA(Ser) + 32 tRNA(Thr) + 6 tRNA(Trp) + 18 tRNA(Tyr) + 34 tRNA(Val) + YDR496C_peptide in the cytoplasm. r_YDR496C_peptide_translation, no gene assigned.
- 358 H2O + 179 ATP + 179 GTP + 7 Ala-tRNA(Ala) + 11 Arg-tRNA(Arg) + 4 Asn-tRNA(Asn) + 4 Cys-tRNA(Cys) + 2 Gln-tRNA(Gln) + 9 Gly-tRNA(Gly) + 6 His-tRNA(His) + 2 Leu-tRNA(Leu) + 11 Lys-tRNA(Lys) + 3 Met-tRNA(Met) + 4 Phe-tRNA(Phe) + 2 Pro-tRNA(Pro) + 10 Ser-tRNA(Ser) + 9 Thr-tRNA(Thr) + Trp-tRNA(Trp) + 2 Tyr-tRNA(Tyr) + 2 Val-tRNA(Val) -> 358 H+ + 358 phosphate + 179 ADP + 179 GDP + 7 tRNA(Ala) + 11 tRNA(Arg) + 4 tRNA(Asn) + 4 tRNA(Cys) + 2 tRNA(Gln) + 9 tRNA(Gly) + 6 tRNA(His) + 2 tRNA(Leu) + 11 tRNA(Lys) + 3 tRNA(Met) + 4 tRNA(Phe) + 2 tRNA(Pro) + 10 tRNA(Ser) + 9 tRNA(Thr) + tRNA(Trp) + 2 tRNA(Tyr) + 2 tRNA(Val) + YDR500C_peptide in the cytoplasm. r_YDR500C_peptide_translation, no gene assigned.
- 510 H2O + 255 ATP + 255 GTP + 18 Ala-tRNA(Ala) + 5 Arg-tRNA(Arg) + 6 Asn-tRNA(Asn) + 6 Asp-tRNA(Asp) + 3 Cys-tRNA(Cys) + 6 Gln-tRNA(Gln) + 6 Glu-tRNA(Glu) + 4 Gly-tRNA(Gly) + His-tRNA(His) + 12 Ile-tRNA(Ile) + 14 Leu-tRNA(Leu) + 8 Lys-tRNA(Lys) + 3 Met-tRNA(Met) + 3 Phe-tRNA(Phe) + 8 Pro-tRNA(Pro) + 6 Ser-tRNA(Ser) + 7 Thr-tRNA(Thr) + 2 Tyr-tRNA(Tyr) + 9 Val-tRNA(Val) -> 510 H+ + 510 phosphate + 255 ADP + 255 GDP + 18 tRNA(Ala) + 5 tRNA(Arg) + 6 tRNA(Asn) + 6 tRNA(Asp) + 3 tRNA(Cys) + 6 tRNA(Gln) + 6 tRNA(Glu) + 4 tRNA(Gly) + tRNA(His) + 12 tRNA(Ile) + 14 tRNA(Leu) + 8 tRNA(Lys) + 3 tRNA(Met) + 3 tRNA(Phe) + 8 tRNA(Pro) + 6 tRNA(Ser) + 7 tRNA(Thr) + 2 tRNA(Tyr) + 9 tRNA(Val) + YEL026W_peptide in the cytoplasm. r_YEL026W_peptide_translation, no gene assigned.
- 666 H2O + 333 ATP + 333 GTP + 16 Ala-tRNA(Ala) + 8 Arg-tRNA(Arg) + 7 Asn-tRNA(Asn) + 8 Asp-tRNA(Asp) + Cys-tRNA(Cys) + 6 Gln-tRNA(Gln) + 12 Glu-tRNA(Glu) + 13 Gly-tRNA(Gly) + 2 His-tRNA(His) + 15 Ile-tRNA(Ile) + 11 Leu-tRNA(Leu) + 18 Lys-tRNA(Lys) + 3 Met-tRNA(Met) + 4 Phe-tRNA(Phe) + 11 Pro-tRNA(Pro) + 10 Ser-tRNA(Ser) + 6 Thr-tRNA(Thr) + 2 Tyr-tRNA(Tyr) + 13 Val-tRNA(Val) -> 666 H+ + 666 phosphate + 333 ADP + 333 GDP + 16 tRNA(Ala) + 8 tRNA(Arg) + 7 tRNA(Asn) + 8 tRNA(Asp) + tRNA(Cys) + 6 tRNA(Gln) + 12 tRNA(Glu) + 13 tRNA(Gly) + 2 tRNA(His) + 15 tRNA(Ile) + 11 tRNA(Leu) + 18 tRNA(Lys) + 3 tRNA(Met) + 4 tRNA(Phe) + 11 tRNA(Pro) + 10 tRNA(Ser) + 6 tRNA(Thr) + 2 tRNA(Tyr) + 13 tRNA(Val) + YEL054C_peptide in the cytoplasm. r_YEL054C_peptide_translation, no gene assigned.
- 4094 H2O + 2047 ATP + 2047 GTP + 47 Ala-tRNA(Ala) + 31 Arg-tRNA(Arg) + 60 Asn-tRNA(Asn) + 72 Asp-tRNA(Asp) + 14 Cys-tRNA(Cys) + 30 Gln-tRNA(Gln) + 89 Glu-tRNA(Glu) + 48 Gly-tRNA(Gly) + 15 His-tRNA(His) + 66 Ile-tRNA(Ile) + 144 Leu-tRNA(Leu) + 99 Lys-tRNA(Lys) + 26 Met-tRNA(Met) + 47 Phe-tRNA(Phe) + 28 Pro-tRNA(Pro) + 86 Ser-tRNA(Ser) + 44 Thr-tRNA(Thr) + 11 Trp-tRNA(Trp) + 17 Tyr-tRNA(Tyr) + 49 Val-tRNA(Val) -> 4094 H+ + 4094 phosphate + 2047 ADP + 2047 GDP + 47 tRNA(Ala) + 31 tRNA(Arg) + 60 tRNA(Asn) + 72 tRNA(Asp) + 14 tRNA(Cys) + 30 tRNA(Gln) + 89 tRNA(Glu) + 48 tRNA(Gly) + 15 tRNA(His) + 66 tRNA(Ile) + 144 tRNA(Leu) + 99 tRNA(Lys) + 26 tRNA(Met) + 47 tRNA(Phe) + 28 tRNA(Pro) + 86 tRNA(Ser) + 44 tRNA(Thr) + 11 tRNA(Trp) + 17 tRNA(Tyr) + 49 tRNA(Val) + YEL055C_peptide in the cytoplasm. r_YEL055C_peptide_translation, no gene assigned.
- 930 H2O + 465 ATP + 465 GTP + 14 Ala-tRNA(Ala) + 20 Arg-tRNA(Arg) + 14 Asn-tRNA(Asn) + 20 Asp-tRNA(Asp) + 9 Gln-tRNA(Gln) + 25 Glu-tRNA(Glu) + 12 Gly-tRNA(Gly) + His-tRNA(His) + 11 Ile-tRNA(Ile) + 16 Leu-tRNA(Leu) + 32 Lys-tRNA(Lys) + 5 Met-tRNA(Met) + 3 Phe-tRNA(Phe) + 6 Pro-tRNA(Pro) + 11 Ser-tRNA(Ser) + 9 Thr-tRNA(Thr) + 3 Trp-tRNA(Trp) + 7 Tyr-tRNA(Tyr) + 14 Val-tRNA(Val) -> 930 H+ + 930 phosphate + 465 ADP + 465 GDP + 14 tRNA(Ala) + 20 tRNA(Arg) + 14 tRNA(Asn) + 20 tRNA(Asp) + 9 tRNA(Gln) + 25 tRNA(Glu) + 12 tRNA(Gly) + tRNA(His) + 11 tRNA(Ile) + 16 tRNA(Leu) + 32 tRNA(Lys) + 5 tRNA(Met) + 3 tRNA(Phe) + 6 tRNA(Pro) + 11 tRNA(Ser) + 9 tRNA(Thr) + 3 tRNA(Trp) + 7 tRNA(Tyr) + 14 tRNA(Val) + YER002W_peptide in the cytoplasm. r_YER002W_peptide_translation, no gene assigned.
- 2086 H2O + 1043 ATP + 1043 GTP + 48 Ala-tRNA(Ala) + 29 Arg-tRNA(Arg) + 24 Asn-tRNA(Asn) + 37 Asp-tRNA(Asp) + 2 Cys-tRNA(Cys) + 16 Gln-tRNA(Gln) + 40 Glu-tRNA(Glu) + 27 Gly-tRNA(Gly) + 6 His-tRNA(His) + 31 Ile-tRNA(Ile) + 49 Leu-tRNA(Leu) + 55 Lys-tRNA(Lys) + 10 Met-tRNA(Met) + 11 Phe-tRNA(Phe) + 22 Pro-tRNA(Pro) + 46 Ser-tRNA(Ser) + 22 Thr-tRNA(Thr) + 5 Trp-tRNA(Trp) + 11 Tyr-tRNA(Tyr) + 30 Val-tRNA(Val) -> 2086 H+ + 2086 phosphate + 1043 ADP + 1043 GDP + 48 tRNA(Ala) + 29 tRNA(Arg) + 24 tRNA(Asn) + 37 tRNA(Asp) + 2 tRNA(Cys) + 16 tRNA(Gln) + 40 tRNA(Glu) + 27 tRNA(Gly) + 6 tRNA(His) + 31 tRNA(Ile) + 49 tRNA(Leu) + 55 tRNA(Lys) + 10 tRNA(Met) + 11 tRNA(Phe) + 22 tRNA(Pro) + 46 tRNA(Ser) + 22 tRNA(Thr) + 5 tRNA(Trp) + 11 tRNA(Tyr) + 30 tRNA(Val) + YER006W_peptide in the cytoplasm. r_YER006W_peptide_translation, no gene assigned.
- 798 H2O + 399 ATP + 399 GTP + 10 Ala-tRNA(Ala) + 11 Arg-tRNA(Arg) + 3 Asn-tRNA(Asn) + 17 Asp-tRNA(Asp) + Cys-tRNA(Cys) + 13 Gln-tRNA(Gln) + 11 Glu-tRNA(Glu) + 13 Gly-tRNA(Gly) + 4 His-tRNA(His) + 14 Ile-tRNA(Ile) + 19 Leu-tRNA(Leu) + 14 Lys-tRNA(Lys) + 6 Met-tRNA(Met) + 7 Phe-tRNA(Phe) + 7 Pro-tRNA(Pro) + 15 Ser-tRNA(Ser) + 8 Thr-tRNA(Thr) + 11 Tyr-tRNA(Tyr) + 15 Val-tRNA(Val) -> 798 H+ + 798 phosphate + 399 ADP + 399 GDP + 10 tRNA(Ala) + 11 tRNA(Arg) + 3 tRNA(Asn) + 17 tRNA(Asp) + tRNA(Cys) + 13 tRNA(Gln) + 11 tRNA(Glu) + 13 tRNA(Gly) + 4 tRNA(His) + 14 tRNA(Ile) + 19 tRNA(Leu) + 14 tRNA(Lys) + 6 tRNA(Met) + 7 tRNA(Phe) + 7 tRNA(Pro) + 15 tRNA(Ser) + 8 tRNA(Thr) + 11 tRNA(Tyr) + 15 tRNA(Val) + YER012W_peptide in the cytoplasm. r_YER012W_peptide_translation, no gene assigned.
- 2098 H2O + 1049 ATP + 1049 GTP + 22 Ala-tRNA(Ala) + 19 Arg-tRNA(Arg) + 35 Asn-tRNA(Asn) + 39 Asp-tRNA(Asp) + 7 Cys-tRNA(Cys) + 20 Gln-tRNA(Gln) + 36 Glu-tRNA(Glu) + 12 Gly-tRNA(Gly) + 13 His-tRNA(His) + 36 Ile-tRNA(Ile) + 71 Leu-tRNA(Leu) + 40 Lys-tRNA(Lys) + 14 Met-tRNA(Met) + 21 Phe-tRNA(Phe) + 11 Pro-tRNA(Pro) + 51 Ser-tRNA(Ser) + 27 Thr-tRNA(Thr) + 3 Trp-tRNA(Trp) + 23 Tyr-tRNA(Tyr) + 24 Val-tRNA(Val) -> 2098 H+ + 2098 phosphate + 1049 ADP + 1049 GDP + 22 tRNA(Ala) + 19 tRNA(Arg) + 35 tRNA(Asn) + 39 tRNA(Asp) + 7 tRNA(Cys) + 20 tRNA(Gln) + 36 tRNA(Glu) + 12 tRNA(Gly) + 13 tRNA(His) + 36 tRNA(Ile) + 71 tRNA(Leu) + 40 tRNA(Lys) + 14 tRNA(Met) + 21 tRNA(Phe) + 11 tRNA(Pro) + 51 tRNA(Ser) + 27 tRNA(Thr) + 3 tRNA(Trp) + 23 tRNA(Tyr) + 24 tRNA(Val) + YER021W_peptide in the cytoplasm. r_YER021W_peptide_translation, no gene assigned.
- 490 H2O + 245 ATP + 245 GTP + 11 Ala-tRNA(Ala) + 13 Arg-tRNA(Arg) + 4 Asn-tRNA(Asn) + Asp-tRNA(Asp) + 4 Cys-tRNA(Cys) + 6 Gln-tRNA(Gln) + 6 Glu-tRNA(Glu) + 7 Gly-tRNA(Gly) + 2 His-tRNA(His) + 7 Ile-tRNA(Ile) + 5 Leu-tRNA(Leu) + 19 Lys-tRNA(Lys) + 2 Met-tRNA(Met) + 2 Phe-tRNA(Phe) + 4 Pro-tRNA(Pro) + 7 Ser-tRNA(Ser) + 9 Thr-tRNA(Thr) + 3 Tyr-tRNA(Tyr) + 10 Val-tRNA(Val) -> 490 H+ + 490 phosphate + 245 ADP + 245 GDP + 11 tRNA(Ala) + 13 tRNA(Arg) + 4 tRNA(Asn) + tRNA(Asp) + 4 tRNA(Cys) + 6 tRNA(Gln) + 6 tRNA(Glu) + 7 tRNA(Gly) + 2 tRNA(His) + 7 tRNA(Ile) + 5 tRNA(Leu) + 19 tRNA(Lys) + 2 tRNA(Met) + 2 tRNA(Phe) + 4 tRNA(Pro) + 7 tRNA(Ser) + 9 tRNA(Thr) + 3 tRNA(Tyr) + 10 tRNA(Val) + YER056C_A_peptide in the cytoplasm. r_YER056C_A_peptide_translation, no gene assigned.
- 546 H2O + 273 ATP + 273 GTP + 13 Ala-tRNA(Ala) + 14 Arg-tRNA(Arg) + 6 Asn-tRNA(Asn) + 6 Asp-tRNA(Asp) + 5 Gln-tRNA(Gln) + 8 Glu-tRNA(Glu) + 9 Gly-tRNA(Gly) + His-tRNA(His) + 3 Ile-tRNA(Ile) + 9 Leu-tRNA(Leu) + 19 Lys-tRNA(Lys) + 2 Met-tRNA(Met) + 7 Phe-tRNA(Phe) + 3 Pro-tRNA(Pro) + 7 Ser-tRNA(Ser) + 5 Thr-tRNA(Thr) + 4 Tyr-tRNA(Tyr) + 15 Val-tRNA(Val) -> 546 H+ + 546 phosphate + 273 ADP + 273 GDP + 13 tRNA(Ala) + 14 tRNA(Arg) + 6 tRNA(Asn) + 6 tRNA(Asp) + 5 tRNA(Gln) + 8 tRNA(Glu) + 9 tRNA(Gly) + tRNA(His) + 3 tRNA(Ile) + 9 tRNA(Leu) + 19 tRNA(Lys) + 2 tRNA(Met) + 7 tRNA(Phe) + 3 tRNA(Pro) + 7 tRNA(Ser) + 5 tRNA(Thr) + 4 tRNA(Tyr) + 15 tRNA(Val) + YER074W_peptide in the cytoplasm. r_YER074W_peptide_translation, no gene assigned.
- 2222 H2O + 1111 ATP + 1111 GTP + 36 Ala-tRNA(Ala) + 28 Arg-tRNA(Arg) + 36 Asn-tRNA(Asn) + 29 Asp-tRNA(Asp) + 2 Cys-tRNA(Cys) + 24 Gln-tRNA(Gln) + 33 Glu-tRNA(Glu) + 38 Gly-tRNA(Gly) + 22 His-tRNA(His) + 23 Ile-tRNA(Ile) + 56 Leu-tRNA(Leu) + 52 Lys-tRNA(Lys) + 12 Met-tRNA(Met) + 15 Phe-tRNA(Phe) + 23 Pro-tRNA(Pro) + 39 Ser-tRNA(Ser) + 37 Thr-tRNA(Thr) + 6 Trp-tRNA(Trp) + 17 Tyr-tRNA(Tyr) + 27 Val-tRNA(Val) -> 2222 H+ + 2222 phosphate + 1111 ADP + 1111 GDP + 36 tRNA(Ala) + 28 tRNA(Arg) + 36 tRNA(Asn) + 29 tRNA(Asp) + 2 tRNA(Cys) + 24 tRNA(Gln) + 33 tRNA(Glu) + 38 tRNA(Gly) + 22 tRNA(His) + 23 tRNA(Ile) + 56 tRNA(Leu) + 52 tRNA(Lys) + 12 tRNA(Met) + 15 tRNA(Phe) + 23 tRNA(Pro) + 39 tRNA(Ser) + 37 tRNA(Thr) + 6 tRNA(Trp) + 17 tRNA(Tyr) + 27 tRNA(Val) + YER082C_peptide in the cytoplasm. r_YER082C_peptide_translation, no gene assigned.
- 826 H2O + 413 ATP + 413 GTP + 14 Ala-tRNA(Ala) + 8 Arg-tRNA(Arg) + 7 Asn-tRNA(Asn) + 13 Asp-tRNA(Asp) + 4 Cys-tRNA(Cys) + 5 Gln-tRNA(Gln) + 14 Glu-tRNA(Glu) + 18 Gly-tRNA(Gly) + 2 His-tRNA(His) + 14 Ile-tRNA(Ile) + 19 Leu-tRNA(Leu) + 13 Lys-tRNA(Lys) + 6 Met-tRNA(Met) + 12 Phe-tRNA(Phe) + 7 Pro-tRNA(Pro) + 16 Ser-tRNA(Ser) + 10 Thr-tRNA(Thr) + Trp-tRNA(Trp) + 8 Tyr-tRNA(Tyr) + 15 Val-tRNA(Val) -> 826 H+ + 826 phosphate + 413 ADP + 413 GDP + 14 tRNA(Ala) + 8 tRNA(Arg) + 7 tRNA(Asn) + 13 tRNA(Asp) + 4 tRNA(Cys) + 5 tRNA(Gln) + 14 tRNA(Glu) + 18 tRNA(Gly) + 2 tRNA(His) + 14 tRNA(Ile) + 19 tRNA(Leu) + 13 tRNA(Lys) + 6 tRNA(Met) + 12 tRNA(Phe) + 7 tRNA(Pro) + 16 tRNA(Ser) + 10 tRNA(Thr) + tRNA(Trp) + 8 tRNA(Tyr) + 15 tRNA(Val) + YER094C_peptide in the cytoplasm. r_YER094C_peptide_translation, no gene assigned.
- 806 H2O + 403 ATP + 403 GTP + 23 Ala-tRNA(Ala) + 22 Arg-tRNA(Arg) + 8 Asn-tRNA(Asn) + 3 Asp-tRNA(Asp) + 2 Cys-tRNA(Cys) + 7 Gln-tRNA(Gln) + 14 Glu-tRNA(Glu) + 16 Gly-tRNA(Gly) + 4 His-tRNA(His) + 11 Ile-tRNA(Ile) + 10 Leu-tRNA(Leu) + 22 Lys-tRNA(Lys) + 2 Met-tRNA(Met) + 7 Phe-tRNA(Phe) + 4 Pro-tRNA(Pro) + 17 Ser-tRNA(Ser) + 12 Thr-tRNA(Thr) + 3 Trp-tRNA(Trp) + 6 Tyr-tRNA(Tyr) + 8 Val-tRNA(Val) -> 806 H+ + 806 phosphate + 403 ADP + 403 GDP + 23 tRNA(Ala) + 22 tRNA(Arg) + 8 tRNA(Asn) + 3 tRNA(Asp) + 2 tRNA(Cys) + 7 tRNA(Gln) + 14 tRNA(Glu) + 16 tRNA(Gly) + 4 tRNA(His) + 11 tRNA(Ile) + 10 tRNA(Leu) + 22 tRNA(Lys) + 2 tRNA(Met) + 7 tRNA(Phe) + 4 tRNA(Pro) + 17 tRNA(Ser) + 12 tRNA(Thr) + 3 tRNA(Trp) + 6 tRNA(Tyr) + 8 tRNA(Val) + YER102W_peptide in the cytoplasm. r_YER102W_peptide_translation, no gene assigned.
- 554 H2O + 277 ATP + 277 GTP + 15 Ala-tRNA(Ala) + 10 Arg-tRNA(Arg) + 8 Asn-tRNA(Asn) + 5 Asp-tRNA(Asp) + 2 Cys-tRNA(Cys) + 2 Gln-tRNA(Gln) + 4 Glu-tRNA(Glu) + 17 Gly-tRNA(Gly) + 7 Ile-tRNA(Ile) + 9 Leu-tRNA(Leu) + 11 Lys-tRNA(Lys) + 7 Met-tRNA(Met) + 3 Phe-tRNA(Phe) + 7 Pro-tRNA(Pro) + 10 Ser-tRNA(Ser) + 3 Thr-tRNA(Thr) + 2 Trp-tRNA(Trp) + 2 Tyr-tRNA(Tyr) + 14 Val-tRNA(Val) -> 554 H+ + 554 phosphate + 277 ADP + 277 GDP + 15 tRNA(Ala) + 10 tRNA(Arg) + 8 tRNA(Asn) + 5 tRNA(Asp) + 2 tRNA(Cys) + 2 tRNA(Gln) + 4 tRNA(Glu) + 17 tRNA(Gly) + 7 tRNA(Ile) + 9 tRNA(Leu) + 11 tRNA(Lys) + 7 tRNA(Met) + 3 tRNA(Phe) + 7 tRNA(Pro) + 10 tRNA(Ser) + 3 tRNA(Thr) + 2 tRNA(Trp) + 2 tRNA(Tyr) + 14 tRNA(Val) + YER117W_peptide in the cytoplasm. r_YER117W_peptide_translation, no gene assigned.
- 1050 H2O + 525 ATP + 525 GTP + 15 Ala-tRNA(Ala) + 20 Arg-tRNA(Arg) + 8 Asn-tRNA(Asn) + 9 Asp-tRNA(Asp) + Cys-tRNA(Cys) + 11 Gln-tRNA(Gln) + 19 Glu-tRNA(Glu) + 17 Gly-tRNA(Gly) + 7 His-tRNA(His) + 14 Ile-tRNA(Ile) + 17 Leu-tRNA(Leu) + 37 Lys-tRNA(Lys) + 8 Met-tRNA(Met) + 6 Phe-tRNA(Phe) + 12 Pro-tRNA(Pro) + 17 Ser-tRNA(Ser) + 15 Thr-tRNA(Thr) + 3 Trp-tRNA(Trp) + 5 Tyr-tRNA(Tyr) + 21 Val-tRNA(Val) -> 1050 H+ + 1050 phosphate + 525 ADP + 525 GDP + 15 tRNA(Ala) + 20 tRNA(Arg) + 8 tRNA(Asn) + 9 tRNA(Asp) + tRNA(Cys) + 11 tRNA(Gln) + 19 tRNA(Glu) + 17 tRNA(Gly) + 7 tRNA(His) + 14 tRNA(Ile) + 17 tRNA(Leu) + 37 tRNA(Lys) + 8 tRNA(Met) + 6 tRNA(Phe) + 12 tRNA(Pro) + 17 tRNA(Ser) + 15 tRNA(Thr) + 3 tRNA(Trp) + 5 tRNA(Tyr) + 21 tRNA(Val) + YER126C_peptide in the cytoplasm. r_YER126C_peptide_translation, no gene assigned.
- 1434 H2O + 717 ATP + 717 GTP + 24 Ala-tRNA(Ala) + 31 Arg-tRNA(Arg) + 22 Asn-tRNA(Asn) + 27 Asp-tRNA(Asp) + Cys-tRNA(Cys) + 11 Gln-tRNA(Gln) + 38 Glu-tRNA(Glu) + 18 Gly-tRNA(Gly) + 7 His-tRNA(His) + 17 Ile-tRNA(Ile) + 28 Leu-tRNA(Leu) + 32 Lys-tRNA(Lys) + 9 Met-tRNA(Met) + 7 Phe-tRNA(Phe) + 10 Pro-tRNA(Pro) + 35 Ser-tRNA(Ser) + 17 Thr-tRNA(Thr) + 2 Trp-tRNA(Trp) + 10 Tyr-tRNA(Tyr) + 12 Val-tRNA(Val) -> 1434 H+ + 1434 phosphate + 717 ADP + 717 GDP + 24 tRNA(Ala) + 31 tRNA(Arg) + 22 tRNA(Asn) + 27 tRNA(Asp) + tRNA(Cys) + 11 tRNA(Gln) + 38 tRNA(Glu) + 18 tRNA(Gly) + 7 tRNA(His) + 17 tRNA(Ile) + 28 tRNA(Leu) + 32 tRNA(Lys) + 9 tRNA(Met) + 7 tRNA(Phe) + 10 tRNA(Pro) + 35 tRNA(Ser) + 17 tRNA(Thr) + 2 tRNA(Trp) + 10 tRNA(Tyr) + 12 tRNA(Val) + YER127W_peptide in the cytoplasm. r_YER127W_peptide_translation, no gene assigned.
- 482 H2O + 241 ATP + 241 GTP + 16 Ala-tRNA(Ala) + 16 Arg-tRNA(Arg) + 8 Asn-tRNA(Asn) + 4 Asp-tRNA(Asp) + 4 Cys-tRNA(Cys) + Gln-tRNA(Gln) + 4 Glu-tRNA(Glu) + 3 Gly-tRNA(Gly) + 3 His-tRNA(His) + 6 Ile-tRNA(Ile) + 4 Leu-tRNA(Leu) + 15 Lys-tRNA(Lys) + 3 Met-tRNA(Met) + Phe-tRNA(Phe) + 9 Pro-tRNA(Pro) + 8 Ser-tRNA(Ser) + Thr-tRNA(Thr) + 4 Tyr-tRNA(Tyr) + 10 Val-tRNA(Val) -> 482 H+ + 482 phosphate + 241 ADP + 241 GDP + 16 tRNA(Ala) + 16 tRNA(Arg) + 8 tRNA(Asn) + 4 tRNA(Asp) + 4 tRNA(Cys) + tRNA(Gln) + 4 tRNA(Glu) + 3 tRNA(Gly) + 3 tRNA(His) + 6 tRNA(Ile) + 4 tRNA(Leu) + 15 tRNA(Lys) + 3 tRNA(Met) + tRNA(Phe) + 9 tRNA(Pro) + 8 tRNA(Ser) + tRNA(Thr) + 4 tRNA(Tyr) + 10 tRNA(Val) + YER131W_peptide in the cytoplasm. r_YER131W_peptide_translation, no gene assigned.
- 1718 H2O + 859 ATP + 859 GTP + 31 Ala-tRNA(Ala) + 22 Arg-tRNA(Arg) + 19 Asn-tRNA(Asn) + 30 Asp-tRNA(Asp) + 3 Cys-tRNA(Cys) + 24 Gln-tRNA(Gln) + 25 Glu-tRNA(Glu) + 27 Gly-tRNA(Gly) + 3 His-tRNA(His) + 32 Ile-tRNA(Ile) + 51 Leu-tRNA(Leu) + 21 Lys-tRNA(Lys) + 14 Met-tRNA(Met) + 15 Phe-tRNA(Phe) + 26 Pro-tRNA(Pro) + 21 Ser-tRNA(Ser) + 39 Thr-tRNA(Thr) + 10 Tyr-tRNA(Tyr) + 16 Val-tRNA(Val) -> 1718 H+ + 1718 phosphate + 859 ADP + 859 GDP + 31 tRNA(Ala) + 22 tRNA(Arg) + 19 tRNA(Asn) + 30 tRNA(Asp) + 3 tRNA(Cys) + 24 tRNA(Gln) + 25 tRNA(Glu) + 27 tRNA(Gly) + 3 tRNA(His) + 32 tRNA(Ile) + 51 tRNA(Leu) + 21 tRNA(Lys) + 14 tRNA(Met) + 15 tRNA(Phe) + 26 tRNA(Pro) + 21 tRNA(Ser) + 39 tRNA(Thr) + 10 tRNA(Tyr) + 16 tRNA(Val) + YER143W_peptide in the cytoplasm. r_YER143W_peptide_translation, no gene assigned.
- 2430 H2O + 1215 ATP + 1215 GTP + 31 Ala-tRNA(Ala) + 35 Arg-tRNA(Arg) + 31 Asn-tRNA(Asn) + 36 Asp-tRNA(Asp) + 6 Cys-tRNA(Cys) + 17 Gln-tRNA(Gln) + 45 Glu-tRNA(Glu) + 26 Gly-tRNA(Gly) + 6 His-tRNA(His) + 36 Ile-tRNA(Ile) + 64 Leu-tRNA(Leu) + 59 Lys-tRNA(Lys) + 16 Met-tRNA(Met) + 31 Phe-tRNA(Phe) + 24 Pro-tRNA(Pro) + 41 Ser-tRNA(Ser) + 37 Thr-tRNA(Thr) + 6 Trp-tRNA(Trp) + 16 Tyr-tRNA(Tyr) + 44 Val-tRNA(Val) -> 2430 H+ + 2430 phosphate + 1215 ADP + 1215 GDP + 31 tRNA(Ala) + 35 tRNA(Arg) + 31 tRNA(Asn) + 36 tRNA(Asp) + 6 tRNA(Cys) + 17 tRNA(Gln) + 45 tRNA(Glu) + 26 tRNA(Gly) + 6 tRNA(His) + 36 tRNA(Ile) + 64 tRNA(Leu) + 59 tRNA(Lys) + 16 tRNA(Met) + 31 tRNA(Phe) + 24 tRNA(Pro) + 41 tRNA(Ser) + 37 tRNA(Thr) + 6 tRNA(Trp) + 16 tRNA(Tyr) + 44 tRNA(Val) + YFL002C_peptide in the cytoplasm. r_YFL002C_peptide_translation, no gene assigned.
- 8578 H2O + 4289 ATP + 4289 GTP + 105 Ala-tRNA(Ala) + 92 Arg-tRNA(Arg) + 116 Asn-tRNA(Asn) + 157 Asp-tRNA(Asp) + 28 Cys-tRNA(Cys) + 76 Gln-tRNA(Gln) + 128 Glu-tRNA(Glu) + 75 Gly-tRNA(Gly) + 57 His-tRNA(His) + 151 Ile-tRNA(Ile) + 250 Leu-tRNA(Leu) + 139 Lys-tRNA(Lys) + 48 Met-tRNA(Met) + 115 Phe-tRNA(Phe) + 78 Pro-tRNA(Pro) + 175 Ser-tRNA(Ser) + 109 Thr-tRNA(Thr) + 20 Trp-tRNA(Trp) + 85 Tyr-tRNA(Tyr) + 140 Val-tRNA(Val) -> 8578 H+ + 8578 phosphate + 4289 ADP + 4289 GDP + 105 tRNA(Ala) + 92 tRNA(Arg) + 116 tRNA(Asn) + 157 tRNA(Asp) + 28 tRNA(Cys) + 76 tRNA(Gln) + 128 tRNA(Glu) + 75 tRNA(Gly) + 57 tRNA(His) + 151 tRNA(Ile) + 250 tRNA(Leu) + 139 tRNA(Lys) + 48 tRNA(Met) + 115 tRNA(Phe) + 78 tRNA(Pro) + 175 tRNA(Ser) + 109 tRNA(Thr) + 20 tRNA(Trp) + 85 tRNA(Tyr) + 140 tRNA(Val) + YFL007W_peptide in the cytoplasm. r_YFL007W_peptide_translation, no gene assigned.
- 494 H2O + 247 ATP + 247 GTP + 6 Ala-tRNA(Ala) + 4 Arg-tRNA(Arg) + 6 Asn-tRNA(Asn) + 10 Asp-tRNA(Asp) + 5 Gln-tRNA(Gln) + 8 Glu-tRNA(Glu) + 6 Gly-tRNA(Gly) + His-tRNA(His) + 7 Ile-tRNA(Ile) + 8 Leu-tRNA(Leu) + 13 Lys-tRNA(Lys) + 2 Met-tRNA(Met) + 4 Phe-tRNA(Phe) + 4 Pro-tRNA(Pro) + 10 Ser-tRNA(Ser) + 8 Thr-tRNA(Thr) + Trp-tRNA(Trp) + 7 Tyr-tRNA(Tyr) + 13 Val-tRNA(Val) -> 494 H+ + 494 phosphate + 247 ADP + 247 GDP + 6 tRNA(Ala) + 4 tRNA(Arg) + 6 tRNA(Asn) + 10 tRNA(Asp) + 5 tRNA(Gln) + 8 tRNA(Glu) + 6 tRNA(Gly) + tRNA(His) + 7 tRNA(Ile) + 8 tRNA(Leu) + 13 tRNA(Lys) + 2 tRNA(Met) + 4 tRNA(Phe) + 4 tRNA(Pro) + 10 tRNA(Ser) + 8 tRNA(Thr) + tRNA(Trp) + 7 tRNA(Tyr) + 13 tRNA(Val) + YFL034C_A_peptide in the cytoplasm. r_YFL034C_A_peptide_translation, no gene assigned.
- 822 H2O + 411 ATP + 411 GTP + 16 Ala-tRNA(Ala) + 20 Arg-tRNA(Arg) + 8 Asn-tRNA(Asn) + 11 Asp-tRNA(Asp) + 8 Gln-tRNA(Gln) + 19 Glu-tRNA(Glu) + 7 Gly-tRNA(Gly) + His-tRNA(His) + 11 Ile-tRNA(Ile) + 16 Leu-tRNA(Leu) + 41 Lys-tRNA(Lys) + 3 Met-tRNA(Met) + 3 Phe-tRNA(Phe) + 7 Pro-tRNA(Pro) + 13 Ser-tRNA(Ser) + 9 Thr-tRNA(Thr) + 3 Tyr-tRNA(Tyr) + 9 Val-tRNA(Val) -> 822 H+ + 822 phosphate + 411 ADP + 411 GDP + 16 tRNA(Ala) + 20 tRNA(Arg) + 8 tRNA(Asn) + 11 tRNA(Asp) + 8 tRNA(Gln) + 19 tRNA(Glu) + 7 tRNA(Gly) + tRNA(His) + 11 tRNA(Ile) + 16 tRNA(Leu) + 41 tRNA(Lys) + 3 tRNA(Met) + 3 tRNA(Phe) + 7 tRNA(Pro) + 13 tRNA(Ser) + 9 tRNA(Thr) + 3 tRNA(Tyr) + 9 tRNA(Val) + YFR001W_peptide in the cytoplasm. r_YFR001W_peptide_translation, no gene assigned.
- 1230 H2O + 615 ATP + 615 GTP + 19 Ala-tRNA(Ala) + 12 Arg-tRNA(Arg) + 16 Asn-tRNA(Asn) + 18 Asp-tRNA(Asp) + Cys-tRNA(Cys) + 14 Gln-tRNA(Gln) + 24 Glu-tRNA(Glu) + 19 Gly-tRNA(Gly) + 8 His-tRNA(His) + 13 Ile-tRNA(Ile) + 27 Leu-tRNA(Leu) + 24 Lys-tRNA(Lys) + 17 Met-tRNA(Met) + 6 Phe-tRNA(Phe) + 6 Pro-tRNA(Pro) + 21 Ser-tRNA(Ser) + 19 Thr-tRNA(Thr) + 3 Trp-tRNA(Trp) + 10 Tyr-tRNA(Tyr) + 30 Val-tRNA(Val) -> 1230 H+ + 1230 phosphate + 615 ADP + 615 GDP + 19 tRNA(Ala) + 12 tRNA(Arg) + 16 tRNA(Asn) + 18 tRNA(Asp) + tRNA(Cys) + 14 tRNA(Gln) + 24 tRNA(Glu) + 19 tRNA(Gly) + 8 tRNA(His) + 13 tRNA(Ile) + 27 tRNA(Leu) + 24 tRNA(Lys) + 17 tRNA(Met) + 6 tRNA(Phe) + 6 tRNA(Pro) + 21 tRNA(Ser) + 19 tRNA(Thr) + 3 tRNA(Trp) + 10 tRNA(Tyr) + 30 tRNA(Val) + YFR004W_peptide in the cytoplasm. r_YFR004W_peptide_translation, no gene assigned.
- 2002 H2O + 1001 ATP + 1001 GTP + 23 Ala-tRNA(Ala) + 21 Arg-tRNA(Arg) + 31 Asn-tRNA(Asn) + 26 Asp-tRNA(Asp) + 5 Cys-tRNA(Cys) + 26 Gln-tRNA(Gln) + 46 Glu-tRNA(Glu) + 27 Gly-tRNA(Gly) + 7 His-tRNA(His) + 27 Ile-tRNA(Ile) + 42 Leu-tRNA(Leu) + 50 Lys-tRNA(Lys) + 12 Met-tRNA(Met) + 26 Phe-tRNA(Phe) + 19 Pro-tRNA(Pro) + 39 Ser-tRNA(Ser) + 24 Thr-tRNA(Thr) + 3 Trp-tRNA(Trp) + 17 Tyr-tRNA(Tyr) + 29 Val-tRNA(Val) -> 2002 H+ + 2002 phosphate + 1001 ADP + 1001 GDP + 23 tRNA(Ala) + 21 tRNA(Arg) + 31 tRNA(Asn) + 26 tRNA(Asp) + 5 tRNA(Cys) + 26 tRNA(Gln) + 46 tRNA(Glu) + 27 tRNA(Gly) + 7 tRNA(His) + 27 tRNA(Ile) + 42 tRNA(Leu) + 50 tRNA(Lys) + 12 tRNA(Met) + 26 tRNA(Phe) + 19 tRNA(Pro) + 39 tRNA(Ser) + 24 tRNA(Thr) + 3 tRNA(Trp) + 17 tRNA(Tyr) + 29 tRNA(Val) + YFR010W_peptide in the cytoplasm. r_YFR010W_peptide_translation, no gene assigned.
- 1022 H2O + 511 ATP + 511 GTP + 23 Ala-tRNA(Ala) + 26 Arg-tRNA(Arg) + 11 Asn-tRNA(Asn) + 9 Asp-tRNA(Asp) + 8 Gln-tRNA(Gln) + 8 Glu-tRNA(Glu) + 35 Gly-tRNA(Gly) + 10 His-tRNA(His) + 18 Ile-tRNA(Ile) + 16 Leu-tRNA(Leu) + 19 Lys-tRNA(Lys) + 3 Met-tRNA(Met) + 5 Phe-tRNA(Phe) + 11 Pro-tRNA(Pro) + 15 Ser-tRNA(Ser) + 10 Thr-tRNA(Thr) + Trp-tRNA(Trp) + 7 Tyr-tRNA(Tyr) + 20 Val-tRNA(Val) -> 1022 H+ + 1022 phosphate + 511 ADP + 511 GDP + 23 tRNA(Ala) + 26 tRNA(Arg) + 11 tRNA(Asn) + 9 tRNA(Asp) + 8 tRNA(Gln) + 8 tRNA(Glu) + 35 tRNA(Gly) + 10 tRNA(His) + 18 tRNA(Ile) + 16 tRNA(Leu) + 19 tRNA(Lys) + 3 tRNA(Met) + 5 tRNA(Phe) + 11 tRNA(Pro) + 15 tRNA(Ser) + 10 tRNA(Thr) + tRNA(Trp) + 7 tRNA(Tyr) + 20 tRNA(Val) + YFR031C_A_peptide in the cytoplasm. r_YFR031C_A_peptide_translation, no gene assigned.
- 242 H2O + 121 ATP + 121 GTP + 9 Ala-tRNA(Ala) + 4 Arg-tRNA(Arg) + 4 Asn-tRNA(Asn) + Asp-tRNA(Asp) + Gln-tRNA(Gln) + 3 Gly-tRNA(Gly) + 6 His-tRNA(His) + Ile-tRNA(Ile) + 3 Leu-tRNA(Leu) + 13 Lys-tRNA(Lys) + 2 Met-tRNA(Met) + Phe-tRNA(Phe) + 3 Pro-tRNA(Pro) + 2 Ser-tRNA(Ser) + 4 Thr-tRNA(Thr) + 2 Tyr-tRNA(Tyr) + Val-tRNA(Val) -> 242 H+ + 242 phosphate + 121 ADP + 121 GDP + 9 tRNA(Ala) + 4 tRNA(Arg) + 4 tRNA(Asn) + tRNA(Asp) + tRNA(Gln) + 3 tRNA(Gly) + 6 tRNA(His) + tRNA(Ile) + 3 tRNA(Leu) + 13 tRNA(Lys) + 2 tRNA(Met) + tRNA(Phe) + 3 tRNA(Pro) + 2 tRNA(Ser) + 4 tRNA(Thr) + 2 tRNA(Tyr) + tRNA(Val) + YFR032C_A_peptide in the cytoplasm. r_YFR032C_A_peptide_translation, no gene assigned.
- 1070 H2O + 535 ATP + 535 GTP + 23 Ala-tRNA(Ala) + 13 Arg-tRNA(Arg) + 20 Asn-tRNA(Asn) + 17 Asp-tRNA(Asp) + 10 Gln-tRNA(Gln) + 11 Glu-tRNA(Glu) + 19 Gly-tRNA(Gly) + 3 His-tRNA(His) + 18 Ile-tRNA(Ile) + 21 Leu-tRNA(Leu) + 12 Lys-tRNA(Lys) + 10 Met-tRNA(Met) + 8 Phe-tRNA(Phe) + 11 Pro-tRNA(Pro) + 18 Ser-tRNA(Ser) + 16 Thr-tRNA(Thr) + 3 Trp-tRNA(Trp) + 13 Tyr-tRNA(Tyr) + 21 Val-tRNA(Val) -> 1070 H+ + 1070 phosphate + 535 ADP + 535 GDP + 23 tRNA(Ala) + 13 tRNA(Arg) + 20 tRNA(Asn) + 17 tRNA(Asp) + 10 tRNA(Gln) + 11 tRNA(Glu) + 19 tRNA(Gly) + 3 tRNA(His) + 18 tRNA(Ile) + 21 tRNA(Leu) + 12 tRNA(Lys) + 10 tRNA(Met) + 8 tRNA(Phe) + 11 tRNA(Pro) + 18 tRNA(Ser) + 16 tRNA(Thr) + 3 tRNA(Trp) + 13 tRNA(Tyr) + 21 tRNA(Val) + YFR050C_peptide in the cytoplasm. r_YFR050C_peptide_translation, no gene assigned.
- 1102 H2O + 551 ATP + 551 GTP + 14 Ala-tRNA(Ala) + 4 Arg-tRNA(Arg) + 25 Asn-tRNA(Asn) + 19 Asp-tRNA(Asp) + Cys-tRNA(Cys) + 10 Gln-tRNA(Gln) + 24 Glu-tRNA(Glu) + 4 Gly-tRNA(Gly) + 4 His-tRNA(His) + 24 Ile-tRNA(Ile) + 37 Leu-tRNA(Leu) + 25 Lys-tRNA(Lys) + 7 Met-tRNA(Met) + 14 Phe-tRNA(Phe) + 8 Pro-tRNA(Pro) + 26 Ser-tRNA(Ser) + 9 Thr-tRNA(Thr) + 3 Trp-tRNA(Trp) + 13 Tyr-tRNA(Tyr) + 4 Val-tRNA(Val) -> 1102 H+ + 1102 phosphate + 551 ADP + 551 GDP + 14 tRNA(Ala) + 4 tRNA(Arg) + 25 tRNA(Asn) + 19 tRNA(Asp) + tRNA(Cys) + 10 tRNA(Gln) + 24 tRNA(Glu) + 4 tRNA(Gly) + 4 tRNA(His) + 24 tRNA(Ile) + 37 tRNA(Leu) + 25 tRNA(Lys) + 7 tRNA(Met) + 14 tRNA(Phe) + 8 tRNA(Pro) + 26 tRNA(Ser) + 9 tRNA(Thr) + 3 tRNA(Trp) + 13 tRNA(Tyr) + 4 tRNA(Val) + YFR052W_peptide in the cytoplasm. r_YFR052W_peptide_translation, no gene assigned.
- 1014 H2O + 507 ATP + 507 GTP + 28 Ala-tRNA(Ala) + 11 Arg-tRNA(Arg) + 11 Asn-tRNA(Asn) + 14 Asp-tRNA(Asp) + 3 Cys-tRNA(Cys) + 8 Gln-tRNA(Gln) + 18 Glu-tRNA(Glu) + 14 Gly-tRNA(Gly) + 4 His-tRNA(His) + 18 Ile-tRNA(Ile) + 15 Leu-tRNA(Leu) + 18 Lys-tRNA(Lys) + 7 Met-tRNA(Met) + 10 Phe-tRNA(Phe) + 10 Pro-tRNA(Pro) + 14 Ser-tRNA(Ser) + 18 Thr-tRNA(Thr) + Trp-tRNA(Trp) + 13 Tyr-tRNA(Tyr) + 18 Val-tRNA(Val) -> 1014 H+ + 1014 phosphate + 507 ADP + 507 GDP + 28 tRNA(Ala) + 11 tRNA(Arg) + 11 tRNA(Asn) + 14 tRNA(Asp) + 3 tRNA(Cys) + 8 tRNA(Gln) + 18 tRNA(Glu) + 14 tRNA(Gly) + 4 tRNA(His) + 18 tRNA(Ile) + 15 tRNA(Leu) + 18 tRNA(Lys) + 7 tRNA(Met) + 10 tRNA(Phe) + 10 tRNA(Pro) + 14 tRNA(Ser) + 18 tRNA(Thr) + tRNA(Trp) + 13 tRNA(Tyr) + 18 tRNA(Val) + YGL011C_peptide in the cytoplasm. r_YGL011C_peptide_translation, no gene assigned.
- 1118 H2O + 559 ATP + 559 GTP + 12 Ala-tRNA(Ala) + 13 Arg-tRNA(Arg) + 6 Asn-tRNA(Asn) + 22 Asp-tRNA(Asp) + 9 Cys-tRNA(Cys) + 11 Gln-tRNA(Gln) + 36 Glu-tRNA(Glu) + 16 Gly-tRNA(Gly) + 8 His-tRNA(His) + 8 Ile-tRNA(Ile) + 21 Leu-tRNA(Leu) + 15 Lys-tRNA(Lys) + 8 Met-tRNA(Met) + 18 Phe-tRNA(Phe) + 13 Pro-tRNA(Pro) + 22 Ser-tRNA(Ser) + 10 Thr-tRNA(Thr) + 4 Trp-tRNA(Trp) + 12 Tyr-tRNA(Tyr) + 15 Val-tRNA(Val) -> 1118 H+ + 1118 phosphate + 559 ADP + 559 GDP + 12 tRNA(Ala) + 13 tRNA(Arg) + 6 tRNA(Asn) + 22 tRNA(Asp) + 9 tRNA(Cys) + 11 tRNA(Gln) + 36 tRNA(Glu) + 16 tRNA(Gly) + 8 tRNA(His) + 8 tRNA(Ile) + 21 tRNA(Leu) + 15 tRNA(Lys) + 8 tRNA(Met) + 18 tRNA(Phe) + 13 tRNA(Pro) + 22 tRNA(Ser) + 10 tRNA(Thr) + 4 tRNA(Trp) + 12 tRNA(Tyr) + 15 tRNA(Val) + YGL019W_peptide in the cytoplasm. r_YGL019W_peptide_translation, no gene assigned.
- 486 H2O + 243 ATP + 243 GTP + 11 Ala-tRNA(Ala) + 15 Arg-tRNA(Arg) + 4 Asn-tRNA(Asn) + 2 Asp-tRNA(Asp) + 4 Gln-tRNA(Gln) + 18 Glu-tRNA(Glu) + 3 Gly-tRNA(Gly) + His-tRNA(His) + Ile-tRNA(Ile) + 9 Leu-tRNA(Leu) + 27 Lys-tRNA(Lys) + 5 Met-tRNA(Met) + Phe-tRNA(Phe) + 2 Pro-tRNA(Pro) + 4 Ser-tRNA(Ser) + 5 Thr-tRNA(Thr) + 2 Trp-tRNA(Trp) + Tyr-tRNA(Tyr) + 6 Val-tRNA(Val) -> 486 H+ + 486 phosphate + 243 ADP + 243 GDP + 11 tRNA(Ala) + 15 tRNA(Arg) + 4 tRNA(Asn) + 2 tRNA(Asp) + 4 tRNA(Gln) + 18 tRNA(Glu) + 3 tRNA(Gly) + tRNA(His) + tRNA(Ile) + 9 tRNA(Leu) + 27 tRNA(Lys) + 5 tRNA(Met) + tRNA(Phe) + 2 tRNA(Pro) + 4 tRNA(Ser) + 5 tRNA(Thr) + 2 tRNA(Trp) + tRNA(Tyr) + 6 tRNA(Val) + YGL029W_peptide in the cytoplasm. r_YGL029W_peptide_translation, no gene assigned.